A KEGG organism pathway
Organism: Spiroplasma mirum ATCC 29335 SMCA (Prokaryotes > Bacteria > Mycoplasmatota > Spiroplasma) (part 1 of 2)
The steps and any description are KEGG's general ones. This genome's genes are matched to them by orthology.

## Reaction sequence 1
1) Glycerone phosphate <=> D-Glyceraldehyde 3-phosphate. D-Glyceraldehyde 3-phosphate <=> Glycerone phosphate (R01015, EC 5.3.1.1). Catalysed by triosephosphate isomerase (TIM): P344_06050.
2) D-Glyceraldehyde 3-phosphate <=> 3-Phospho-D-glyceroyl phosphate. D-Glyceraldehyde 3-phosphate + Orthophosphate + NAD+ <=> 3-Phospho-D-glyceroyl phosphate + NADH + H+ (R01061, EC 1.2.1.12). Catalysed by glyceraldehyde 3-phosphate dehydrogenase (phosphorylating): P344_05980.
3) 3-Phospho-D-glyceroyl phosphate <=> 3-Phospho-D-glycerate. ATP + 3-Phospho-D-glycerate <=> ADP + 3-Phospho-D-glyceroyl phosphate (R01512, EC 2.7.2.3). Catalysed by phosphoglycerate kinase: P344_06080.
4) 3-Phospho-D-glycerate <=> 2-Phospho-D-glycerate. 2-Phospho-D-glycerate <=> 3-Phospho-D-glycerate (R01518, EC 5.4.2.12). Catalysed by 2,3-bisphosphoglycerate-independent phosphoglycerate mutase: P344_05295.
5) 2-Phospho-D-glycerate <=> Phosphoenolpyruvate. 2-Phospho-D-glycerate <=> Phosphoenolpyruvate + H2O (R00658, EC 4.2.1.11). Catalysed by enolase 1/2/3: P344_05490.
6) Phosphoenolpyruvate <=> Pyruvate. ATP + Pyruvate <=> ADP + Phosphoenolpyruvate (R00200, EC 2.7.1.40). Catalysed by pyruvate kinase: P344_04160.

## Reaction sequence 2
1) Pantothenate <=> D-4'-Phosphopantothenate. ATP + Pantothenate <=> ADP + D-4'-Phosphopantothenate (R03018, EC 2.7.1.33). Catalysed by type III pantothenate kinase: P344_04485.
2) D-4'-Phosphopantothenate <=> (R)-4'-Phosphopantothenoyl-L-cysteine. CTP + D-4'-Phosphopantothenate + L-Cysteine <=> CMP + Diphosphate + (R)-4'-Phosphopantothenoyl-L-cysteine (R04231, EC 6.3.2.5). Catalysed by phosphopantothenoylcysteine decarboxylase / phosphopantothenate---cysteine ligase: P344_04490.
3) (R)-4'-Phosphopantothenoyl-L-cysteine <=> Pantetheine 4'-phosphate. (R)-4'-Phosphopantothenoyl-L-cysteine <=> Pantetheine 4'-phosphate + CO2 (R03269, EC 4.1.1.36). Catalysed by phosphopantothenoylcysteine decarboxylase / phosphopantothenate---cysteine ligase: P344_04490.
4) Pantetheine 4'-phosphate <=> Dephospho-CoA. ATP + Pantetheine 4'-phosphate <=> Diphosphate + Dephospho-CoA (R03035, EC 2.7.7.3). Catalysed by pantetheine-phosphate adenylyltransferase: P344_01550.
5) Dephospho-CoA <=> CoA. ATP + Dephospho-CoA <=> ADP + CoA (R00130, EC 2.7.1.24). Catalysed by dephospho-CoA kinase: P344_05465.

## Reaction sequence 3
1) Tetrahydrofolate <=> 5,10-Methylenetetrahydrofolate. 5,10-Methylenetetrahydrofolate + Glycine + H2O <=> Tetrahydrofolate + L-Serine (R00945, EC 2.1.2.1). Catalysed by glycine hydroxymethyltransferase: P344_06720.
2) 5,10-Methylenetetrahydrofolate <=> 5,10-Methenyltetrahydrofolate. 5,10-Methylenetetrahydrofolate + NADP+ <=> 5,10-Methenyltetrahydrofolate + NADPH (R01220, EC 1.5.1.5). Catalysed by methylenetetrahydrofolate dehydrogenase (NADP+) / methenyltetrahydrofolate cyclohydrolase: P344_04525.
3) 5,10-Methenyltetrahydrofolate <=> 10-Formyltetrahydrofolate. 5,10-Methenyltetrahydrofolate + H2O <=> 10-Formyltetrahydrofolate + H+ (R01655, EC 3.5.4.9). Catalysed by methylenetetrahydrofolate dehydrogenase (NADP+) / methenyltetrahydrofolate cyclohydrolase: P344_04525.
4) 10-Formyltetrahydrofolate <=> Tetrahydrofolate. Tetrahydrofolate + Formate + ATP <=> ADP + Orthophosphate + 10-Formyltetrahydrofolate (R00943, EC 6.3.4.3). Catalysed by formate--tetrahydrofolate ligase: P344_04520.

## Reaction sequence 4
1) Acetyl-CoA <=> Acetyl phosphate. Acetyl-CoA + Orthophosphate <=> CoA + Acetyl phosphate (R00230, EC 2.3.1.8). Catalysed by phosphate acetyltransferase: P344_05575.
2) Acetyl phosphate <=> Acetate. ATP + Acetate <=> ADP + Acetyl phosphate (R00315, EC 2.7.2.1). Catalysed by acetate kinase: P344_05570.

## Reaction sequence 5 (genes listed for only part of it)
1) CO2 + D-Ribulose 1,5-bisphosphate <=> 3-Phospho-D-glycerate. Reaction R00024. No gene is listed for this step.
2) 3-Phospho-D-glycerate <=> 3-Phospho-D-glyceroyl phosphate. Reaction R01512 (P344_06080), as in step 3 of reaction sequence 1.
3) 3-Phospho-D-glyceroyl phosphate <=> D-Glyceraldehyde 3-phosphate. Reaction R01061 (P344_05980), as in step 2 of reaction sequence 1.
4) D-Glyceraldehyde 3-phosphate <=> Glycerone phosphate. Reaction R01015 (P344_06050), as in step 1 of reaction sequence 1.
5) D-Glyceraldehyde 3-phosphate + Glycerone phosphate <=> D-Fructose 1,6-bisphosphate. D-Fructose 1,6-bisphosphate <=> Glycerone phosphate + D-Glyceraldehyde 3-phosphate (R01068, EC 4.1.2.13). Catalysed by fructose-bisphosphate aldolase, class II: P344_06955.
6) D-Fructose 1,6-bisphosphate <=> D-Fructose 6-phosphate. D-Fructose 1,6-bisphosphate + H2O <=> D-Fructose 6-phosphate + Orthophosphate (R00762, EC 3.1.3.11). Catalysed by fructose-1,6-bisphosphatase II: P344_00925.
7) D-Fructose 6-phosphate + D-Glyceraldehyde 3-phosphate <=> D-Erythrose 4-phosphate + D-Xylulose 5-phosphate (R01067, EC 2.2.1.1). Catalysed by transketolase: P344_03330.
8) D-Erythrose 4-phosphate + Glycerone phosphate <=> Sedoheptulose 1,7-bisphosphate. Sedoheptulose 1,7-bisphosphate <=> Glycerone phosphate + D-Erythrose 4-phosphate (R01829, EC 4.1.2.13). Catalysed by fructose-bisphosphate aldolase, class II: P344_06955.
9) From the product of step 7: D-Erythrose 4-phosphate + D-Fructose 6-phosphate <=> Sedoheptulose 7-phosphate + D-Glyceraldehyde 3-phosphate. Reaction R08575. No gene is listed for this step.
10) From the product of step 8: Sedoheptulose 1,7-bisphosphate <=> Sedoheptulose 7-phosphate. Reaction R01845. No gene is listed for this step.
11) Sedoheptulose 7-phosphate + D-Glyceraldehyde 3-phosphate <=> D-Ribose 5-phosphate + D-Xylulose 5-phosphate (R01641, EC 2.2.1.1). Catalysed by transketolase: P344_03330.
12) D-Ribose 5-phosphate <=> D-Ribulose 5-phosphate (R01056, EC 5.3.1.6). Catalysed by ribose 5-phosphate isomerase B: P344_06140.
13) From the product of step 11: D-Xylulose 5-phosphate <=> D-Ribulose 5-phosphate. D-Ribulose 5-phosphate <=> D-Xylulose 5-phosphate (R01529, EC 5.1.3.1). Catalysed by ribulose-phosphate 3-epimerase: P344_05765.
14) D-Ribulose 5-phosphate <=> D-Ribulose 1,5-bisphosphate. Reaction R01523. No gene is listed for this step.

## Reaction sequence 6 (genes listed for only part of it)
1) alpha-D-Glucose <=> alpha-D-Glucose 6-phosphate. Reaction R01786 or R02189 or R09085. No gene is listed for this step.
2) alpha-D-Glucose 6-phosphate <=> D-Fructose 6-phosphate (R13199, EC 5.3.1.9). Catalysed by glucose-6-phosphate isomerase: P344_01545.
3) D-Fructose 6-phosphate <=> D-Fructose 1,6-bisphosphate. ATP + D-Fructose 6-phosphate <=> ADP + D-Fructose 1,6-bisphosphate (R00756, EC 2.7.1.11). Catalysed by 6-phosphofructokinase 1: P344_04170.
4) D-Fructose 1,6-bisphosphate <=> Glycerone phosphate + D-Glyceraldehyde 3-phosphate. Reaction R01068 (P344_06955), as in step 5 of reaction sequence 5.
5) Glycerone phosphate <=> D-Glyceraldehyde 3-phosphate. Reaction R01015 (P344_06050), as in step 1 of reaction sequence 1.
6) D-Glyceraldehyde 3-phosphate <=> 3-Phospho-D-glyceroyl phosphate. Reaction R01061 (P344_05980), as in step 2 of reaction sequence 1.
7) 3-Phospho-D-glyceroyl phosphate <=> 3-Phospho-D-glycerate. Reaction R01512 (P344_06080), as in step 3 of reaction sequence 1.
8) 3-Phospho-D-glycerate <=> 2-Phospho-D-glycerate. Reaction R01518 (P344_05295), as in step 4 of reaction sequence 1.
9) 2-Phospho-D-glycerate <=> Phosphoenolpyruvate. Reaction R00658 (P344_05490), as in step 5 of reaction sequence 1.
10) Phosphoenolpyruvate <=> Pyruvate. Reaction R00200 (P344_04160), as in step 6 of reaction sequence 1.

## Reaction sequence 7 (genes listed for only part of it)
1) D-Glyceraldehyde 3-phosphate + Pyruvate <=> 1-Deoxy-D-xylulose 5-phosphate. Pyruvate + D-Glyceraldehyde 3-phosphate <=> 1-Deoxy-D-xylulose 5-phosphate + CO2 (R05636, EC 2.2.1.7). Catalysed by 1-deoxy-D-xylulose-5-phosphate synthase: P344_03115.
2) 1-Deoxy-D-xylulose 5-phosphate <=> 2-C-Methyl-D-erythritol 4-phosphate. 2-C-Methyl-D-erythritol 4-phosphate + NADP+ <=> 1-Deoxy-D-xylulose 5-phosphate + NADPH + H+ (R05688, EC 1.1.1.267). Catalysed by 1-deoxy-D-xylulose-5-phosphate reductoisomerase: P344_04945.
3) 2-C-Methyl-D-erythritol 4-phosphate <=> 4-(Cytidine 5'-diphospho)-2-C-methyl-D-erythritol. 2-C-Methyl-D-erythritol 4-phosphate + CTP <=> 4-(Cytidine 5'-diphospho)-2-C-methyl-D-erythritol + Diphosphate (R05633, EC 2.7.7.60). Catalysed by 2-C-methyl-D-erythritol 4-phosphate cytidylyltransferase: P344_00185.
4) 4-(Cytidine 5'-diphospho)-2-C-methyl-D-erythritol <=> 2-Phospho-4-(cytidine 5'-diphospho)-2-C-methyl-D-erythritol. 4-(Cytidine 5'-diphospho)-2-C-methyl-D-erythritol + ATP <=> 2-Phospho-4-(cytidine 5'-diphospho)-2-C-methyl-D-erythritol + ADP (R05634, EC 2.7.1.148). Catalysed by 4-diphosphocytidyl-2-C-methyl-D-erythritol kinase: P344_07015.
5) 2-Phospho-4-(cytidine 5'-diphospho)-2-C-methyl-D-erythritol <=> 2-C-Methyl-D-erythritol 2,4-cyclodiphosphate. 2-Phospho-4-(cytidine 5'-diphospho)-2-C-methyl-D-erythritol <=> 2-C-Methyl-D-erythritol 2,4-cyclodiphosphate + CMP (R05637, EC 4.6.1.12). Catalysed by 2-C-methyl-D-erythritol 2,4-cyclodiphosphate synthase: P344_01265.
6) 2-C-Methyl-D-erythritol 2,4-cyclodiphosphate <=> 1-Hydroxy-2-methyl-2-butenyl 4-diphosphate. 2-C-Methyl-D-erythritol 2,4-cyclodiphosphate + 2 Reduced ferredoxin <=> 1-Hydroxy-2-methyl-2-butenyl 4-diphosphate + H2O + 2 Oxidized ferredoxin (R08689, EC 1.17.7.1). Catalysed by (E)-4-hydroxy-3-methylbut-2-enyl-diphosphate synthase: P344_03770. Alternatively: 1-Hydroxy-2-methyl-2-butenyl 4-diphosphate + H2O + Oxidized flavodoxin <=> 2-C-Methyl-D-erythritol 2,4-cyclodiphosphate + Reduced flavodoxin (R10859, EC 1.17.7.3). Catalysed by (E)-4-hydroxy-3-methylbut-2-enyl-diphosphate synthase: P344_03770.
7) 1-Hydroxy-2-methyl-2-butenyl 4-diphosphate <=> Isopentenyl diphosphate. 1-Hydroxy-2-methyl-2-butenyl 4-diphosphate + 2 Reduced ferredoxin + 2 H+ <=> Isopentenyl diphosphate + 2 Oxidized ferredoxin + H2O (R05884, EC 1.17.7.4). Catalysed by 4-hydroxy-3-methylbut-2-en-1-yl diphosphate reductase: P344_04880.
8) Isopentenyl diphosphate <=> Dimethylallyl diphosphate. Reaction R01123. No gene is listed for this step.

## Reaction sequence 8 (genes listed for only part of it)
1) IMP <=> Xanthosine 5'-phosphate. IMP + NAD+ + H2O <=> Xanthosine 5'-phosphate + NADH + H+ (R01130, EC 1.1.1.205). Catalysed by IMP dehydrogenase: P344_07145.
2) Xanthosine 5'-phosphate <=> GMP. ATP + Xanthosine 5'-phosphate + Ammonia <=> AMP + Diphosphate + GMP (R01230, EC 6.3.5.2). Catalysed by GMP synthase (glutamine-hydrolysing): P344_05905. Alternatively: ATP + Xanthosine 5'-phosphate + L-Glutamine + H2O <=> AMP + Diphosphate + GMP + L-Glutamate (R01231, EC 6.3.5.2). Catalysed by GMP synthase (glutamine-hydrolysing): P344_05905.
3) GMP <=> GDP. ATP + GMP <=> ADP + GDP (R00332, EC 2.7.4.8). Catalysed by guanylate kinase: P344_05225.
4) GDP <=> GTP. Reaction R00330. No gene is listed for this step.

## Reaction sequence 9 (genes listed for only part of it)
1) ADP <=> dADP. dADP + Thioredoxin disulfide + H2O <=> Thioredoxin + ADP (R02017, EC 1.17.4.1). Catalysed by ribonucleoside-diphosphate reductase alpha chain: P344_02225, P344_04435; ribonucleoside-diphosphate reductase beta chain: P344_04445.
2) dADP <=> dATP. Reaction R01137. No gene is listed for this step.
3) New starting compound: GDP <=> dGDP. dGDP + Thioredoxin disulfide + H2O <=> GDP + Thioredoxin (R02019, EC 1.17.4.1). Catalysed by ribonucleoside-diphosphate reductase alpha chain: P344_02225, P344_04435; ribonucleoside-diphosphate reductase beta chain: P344_04445.
4) dGDP <=> dGTP. Reaction R01857. No gene is listed for this step.
5) New starting compound: CDP <=> dCDP. dCDP + Thioredoxin disulfide + H2O <=> Thioredoxin + CDP (R02024, EC 1.17.4.1). Catalysed by ribonucleoside-diphosphate reductase alpha chain: P344_02225, P344_04435; ribonucleoside-diphosphate reductase beta chain: P344_04445.
6) dCDP <=> dCTP. Reaction R02326. No gene is listed for this step.
7) New starting compound: UDP <=> dUDP. dUDP + Thioredoxin disulfide + H2O <=> Thioredoxin + UDP (R02018, EC 1.17.4.1). Catalysed by ribonucleoside-diphosphate reductase alpha chain: P344_02225, P344_04435; ribonucleoside-diphosphate reductase beta chain: P344_04445.
8) dUDP <=> dUTP. Reaction R02331. No gene is listed for this step.

## Reaction sequence 10 (genes listed for only part of it)
1) Ascorbate <=> L-Ascorbate 6-phosphate. Protein N(pi)-phospho-L-histidine + Ascorbate <=> Protein histidine + L-Ascorbate 6-phosphate (R07671, EC 2.7.1.194). Catalysed by ascorbate PTS system EIIA or EIIAB component: P344_04790.
2) L-Ascorbate 6-phosphate <=> 3-Dehydro-L-gulonate 6-phosphate. Reaction R07677. No gene is listed for this step.
3) 3-Dehydro-L-gulonate 6-phosphate <=> L-Xylulose 5-phosphate. 3-Dehydro-L-gulonate 6-phosphate + H+ <=> L-Xylulose 5-phosphate + CO2 (R07125, EC 4.1.1.85). Catalysed by 3-dehydro-L-gulonate-6-phosphate decarboxylase: P344_04785.
4) L-Xylulose 5-phosphate <=> L-Ribulose 5-phosphate. L-Ribulose 5-phosphate <=> L-Xylulose 5-phosphate (R03244, EC 5.1.3.22). Catalysed by L-ribulose-5-phosphate 3-epimerase: P344_04770.
5) L-Ribulose 5-phosphate <=> D-Xylulose 5-phosphate (R05850, EC 5.1.3.4). Catalysed by L-ribulose-5-phosphate 4-epimerase: P344_04755.

## Reaction sequence 11 (genes listed for only part of it)
1) IMP <=> N6-(1,2-Dicarboxyethyl)-AMP. GTP + IMP + L-Aspartate <=> GDP + Orthophosphate + N6-(1,2-Dicarboxyethyl)-AMP (R01135, EC 6.3.4.4). Catalysed by adenylosuccinate synthase: P344_01420.
2) N6-(1,2-Dicarboxyethyl)-AMP <=> AMP. N6-(1,2-Dicarboxyethyl)-AMP <=> Fumarate + AMP (R01083, EC 4.3.2.2). Catalysed by adenylosuccinate lyase: P344_01425.
3) AMP <=> ADP. ATP + AMP <=> 2 ADP (R00127, EC 2.7.4.3). Catalysed by adenylate kinase: P344_01780.
4) ADP <=> ATP. Reaction R00331. No gene is listed for this step.

## Reaction sequence 12 (genes listed for only part of it)
1) UMP <=> UDP. ATP + UMP <=> ADP + UDP (R00158, EC 2.7.4.22). Catalysed by uridylate kinase: P344_04970.
2) UDP <=> UTP. Reaction R00156. No gene is listed for this step.
3) UTP <=> CTP. ATP + UTP + Ammonia <=> ADP + Orthophosphate + CTP (R00571, EC 6.3.4.2). Catalysed by CTP synthase: pyrG (P344_01350). Alternatively: ATP + UTP + L-Glutamine + H2O <=> ADP + Orthophosphate + CTP + L-Glutamate (R00573, EC 6.3.4.2). Catalysed by CTP synthase: pyrG.
4) CTP <=> CDP. Reaction R00570. No gene is listed for this step.

## Reaction sequence 13 (genes listed for only part of it)
1) UDP <=> dUDP. Reaction R02018 (P344_02225, P344_04435, P344_04445), as in step 7 of reaction sequence 9.
2) dUDP <=> dUTP. Reaction R02331. No gene is listed for this step.
3) dUTP <=> dUMP. Reaction R02100. No gene is listed for this step.
4) dUMP <=> dTMP. dUMP + 5,10-Methylenetetrahydrofolate <=> Dihydrofolate + dTMP (R02101, EC 2.1.1.45). Catalysed by thymidylate synthase: P344_02575.
5) dTMP <=> dTDP. ATP + dTMP <=> ADP + dTDP (R02094, EC 2.7.4.9). Catalysed by dTMP kinase: P344_00055.
6) dTDP <=> dTTP. Reaction R02093. No gene is listed for this step.

## Further reactions
  Dihydropteroate <=> Dihydrofolate. ATP + Dihydropteroate + L-Glutamate <=> ADP + Orthophosphate + Dihydrofolate (R02237, EC 6.3.2.12, 6.3.2.17). Catalysed by dihydrofolate synthase / folylpolyglutamate synthase: P344_06030.
  Dihydrofolate <=> Tetrahydrofolate. Tetrahydrofolate + NAD+ <=> Dihydrofolate + NADH + H+ (R00936, EC 1.5.1.3). Catalysed by dihydrofolate reductase: P344_02580.
  Dihydrofolate <=> Tetrahydrofolate. Tetrahydrofolate + NADP+ <=> Dihydrofolate + NADPH + H+ (R00939, EC 1.5.1.3). Catalysed by dihydrofolate reductase: P344_02580.
  L-Methionine <=> S-Adenosyl-L-methionine. Orthophosphate + Diphosphate + S-Adenosyl-L-methionine <=> ATP + L-Methionine + H2O (R00177, EC 2.5.1.6). Catalysed by S-adenosylmethionine synthetase: P344_00750.
  5'-Methylthioadenosine <=> 5-Methylthio-D-ribose. 5'-Methylthioadenosine + H2O <=> Adenine + 5-Methylthio-D-ribose (R01401, EC 3.2.2.9). Catalysed by adenosylhomocysteine nucleosidase: P344_03030.
  1-(5'-Phosphoribosyl)-5-amino-4-(N-succinocarboxamide)-imidazole <=> 1-(5'-Phosphoribosyl)-5-amino-4-imidazolecarboxamide. 1-(5'-Phosphoribosyl)-5-amino-4-(N-succinocarboxamide)-imidazole <=> Fumarate + 1-(5'-Phosphoribosyl)-5-amino-4-imidazolecarboxamide (R04559, EC 4.3.2.2). Catalysed by adenylosuccinate lyase: P344_01425.
  Pyruvate <=> (S)-2-Acetolactate. (S)-2-Acetolactate + CO2 <=> 2 Pyruvate (R00226, EC 2.2.1.6). Catalysed by acetolactate synthase I/II/III large subunit: P344_06950.
  2-Oxobutanoate <=> (S)-2-Aceto-2-hydroxybutanoate. Pyruvate + 2-Oxobutanoate <=> (S)-2-Aceto-2-hydroxybutanoate + CO2 (R08648, EC 2.2.1.6). Catalysed by acetolactate synthase I/II/III large subunit: P344_06950.
  alpha-D-Glucose 6-phosphate <=> beta-D-Glucose 6-phosphate (R02739, EC 5.3.1.9). Catalysed by glucose-6-phosphate isomerase: P344_01545.
  L-Glutamate <=> L-Glutamyl-tRNA(Glu). tRNA(Glu) + L-Glutamate + ATP <=> L-Glutamyl-tRNA(Glu) + Diphosphate + AMP (R05578, EC 6.1.1.24). Catalysed by nondiscriminating glutamyl-tRNA synthetase: P344_01335.
  Glycine <=> Ammonia. Glycine + Tetrahydrofolate + NAD+ <=> 5,10-Methylenetetrahydrofolate + Ammonia + CO2 + NADH + H+ (R01221, EC 1.4.1.27). Catalysed by dihydrolipoyl dehydrogenase: P344_01955.
  Uridine <=> alpha-D-Ribose 1-phosphate. Uridine + Orthophosphate <=> Uracil + alpha-D-Ribose 1-phosphate (R01876, EC 2.4.2.2). Catalysed by pyrimidine-nucleoside phosphorylase: deoA (P344_02590).
  Guanosine <=> alpha-D-Ribose 1-phosphate. Guanosine + Orthophosphate <=> Guanine + alpha-D-Ribose 1-phosphate (R02147, EC 2.4.2.1). Catalysed by purine-nucleoside phosphorylase: P344_01885.
  5-Amino-6-(5'-phospho-D-ribitylamino)uracil <=> 5-Amino-6-(1-D-ribitylamino)uracil. 5-Amino-6-(5'-phospho-D-ribitylamino)uracil + H2O <=> 5-Amino-6-(1-D-ribitylamino)uracil + Orthophosphate (R07280, EC 3.1.3.104). Catalysed by 5-amino-6-(5-phospho-D-ribitylamino)uracil phosphatase: P344_00955.
  Riboflavin <=> FMN. ATP + Riboflavin <=> ADP + FMN (R00549, EC 2.7.1.26). Catalysed by riboflavin kinase / FMN adenylyltransferase: P344_04470, P344_04475.
  FMN <=> FAD. ATP + FMN <=> Diphosphate + FAD (R00161, EC 2.7.7.2). Catalysed by riboflavin kinase / FMN adenylyltransferase: P344_04470, P344_04475.
  Adenylyl-[sulfur-carrier protein] <=> Thiocarboxy-[sulfur-carrier protein]. [Enzyme]-S-sulfanylcysteine + Adenylyl-[sulfur-carrier protein] + Reduced acceptor <=> AMP + Thiocarboxy-[sulfur-carrier protein] + [Enzyme]-cysteine + Acceptor (R07461, EC 2.8.1.4). Catalysed by tRNA uracil 4-sulfurtransferase: P344_05595.
  N-Succinyl-LL-2,6-diaminoheptanedioate <=> LL-2,6-Diaminoheptanedioate. N-Succinyl-LL-2,6-diaminoheptanedioate + H2O <=> Succinate + LL-2,6-Diaminoheptanedioate (R02734, EC 3.5.1.18). Catalysed by succinyl-diaminopimelate desuccinylase: P344_05150.
  L-Cystathionine <=> L-Homocysteine. L-Cystathionine + H2O <=> L-Homocysteine + Ammonia + Pyruvate (R01286, EC 4.4.1.13). Catalysed by cysteine-S-conjugate beta-lyase: P344_00455.
  Cob(II)yrinate a,c diamide <=> Adenosyl cobyrinate a,c diamide. 2 ATP + 2 Cob(II)yrinate a,c diamide + [Reduced NADPH---hemoprotein reductase] <=> 2 Triphosphate + 2 Adenosyl cobyrinate a,c diamide + [Oxidized NADPH---hemoprotein reductase] (R12184, EC 2.5.1.17). Catalysed by cob(I)alamin adenosyltransferase: P344_00905.
  Nicotinate D-ribonucleotide <=> Deamino-NAD+. ATP + Nicotinate D-ribonucleotide <=> Diphosphate + Deamino-NAD+ (R03005, EC 2.7.7.18). Catalysed by nicotinate-nucleotide adenylyltransferase: P344_03025.
  Deamino-NAD+ <=> NAD+. ATP + Deamino-NAD+ + Ammonia <=> AMP + Diphosphate + NAD+ (R00189, EC 6.3.1.5). Catalysed by NAD+ synthase: P344_02795.
  Enzyme N6-(dihydrolipoyl)lysine <=> Enzyme N6-(lipoyl)lysine. Enzyme N6-(dihydrolipoyl)lysine + NAD+ <=> Enzyme N6-(lipoyl)lysine + NADH + H+ (R07618, EC 1.8.1.4). Catalysed by dihydrolipoyl dehydrogenase: P344_01955.
  D-Fructose 6-phosphate <=> D-Mannose 6-phosphate. D-Mannose 6-phosphate <=> D-Fructose 6-phosphate (R00772, EC 5.3.1.8). Catalysed by mannose-6-phosphate isomerase: P344_00410.
  Anthraniloyl-CoA <=> 2-Methylquinolin-4-ol. Anthraniloyl-CoA + 2 Malonyl-CoA <=> 2-Methylquinolin-4-ol + 3 CO2 + 3 CoA (R12049, EC 2.3.1.-). Catalysed by acyl carrier protein: P344_06300.
  D-Glyceraldehyde 3-phosphate <=> 3-Phospho-D-glycerate. D-Glyceraldehyde 3-phosphate + NADP+ + H2O <=> 3-Phospho-D-glycerate + NADPH + H+ (R01058, EC 1.2.1.9). Catalysed by glyceraldehyde-3-phosphate dehydrogenase (NADP+): P344_02535.
  Inosine <=> Hypoxanthine. Inosine + Orthophosphate <=> Hypoxanthine + alpha-D-Ribose 1-phosphate (R01863, EC 2.4.2.1). Catalysed by purine-nucleoside phosphorylase: P344_01885.
  Thiamin monophosphate <=> Thiamine. Thiamin monophosphate + H2O <=> Thiamine + Orthophosphate (R02135, EC 3.1.3.100). Catalysed by ribosome biogenesis GTPase / thiamine phosphate phosphatase: P344_05770.
  Thiamine <=> Thiamin diphosphate. ATP + Thiamine <=> AMP + Thiamin diphosphate (R00619, EC 2.7.6.2). Catalysed by thiamine pyrophosphokinase: P344_05760.
  S-Adenosyl-L-homocysteine <=> S-Ribosyl-L-homocysteine. S-Adenosyl-L-homocysteine + H2O <=> S-Ribosyl-L-homocysteine + Adenine (R00194, EC 3.2.2.9). Catalysed by adenosylhomocysteine nucleosidase: P344_03030.
  Carbamoyl phosphate <=> L-Citrulline. Carbamoyl phosphate + L-Ornithine <=> Orthophosphate + L-Citrulline (R01398, EC 2.1.3.3). Catalysed by ornithine carbamoyltransferase: P344_01075.
  D-Mannonate <=> 2-Dehydro-3-deoxy-D-gluconate. D-Mannonate <=> 2-Dehydro-3-deoxy-D-gluconate + H2O (R05606, EC 4.2.1.8). Catalysed by mannonate dehydratase: P344_01415.
  Dihydrolipoylprotein <=> Lipoylprotein. Dihydrolipoylprotein + NAD+ <=> Lipoylprotein + NADH + H+ (R03815, EC 1.8.1.4). Catalysed by dihydrolipoyl dehydrogenase: P344_01955.
  1-Acyl-sn-glycerol 3-phosphate <=> Phosphatidate. Phosphatidate + CoA <=> 1-Acyl-sn-glycerol 3-phosphate + Acyl-CoA (R02241, EC 2.3.1.51). Catalysed by 1-acyl-sn-glycerol-3-phosphate acyltransferase: P344_02585.
  alpha-D-Glucose 6-phosphate <=> D-Glucose 1-phosphate. D-Glucose 1-phosphate <=> alpha-D-Glucose 6-phosphate (R00959, EC 5.4.2.2). Catalysed by phosphoglucomutase: P344_05870.
  Phosphatidate <=> CDP-diacylglycerol. CTP + Phosphatidate <=> Diphosphate + CDP-diacylglycerol (R01799, EC 2.7.7.41). Catalysed by phosphatidate cytidylyltransferase: P344_04950.
  D-Glucose 1-phosphate <=> D-Glucose 6-phosphate (R08639, EC 5.4.2.2). Catalysed by phosphoglucomutase: P344_05870.
  D-Ribose 5-phosphate <=> 5-Phospho-alpha-D-ribose 1-diphosphate. ATP + D-Ribose 5-phosphate <=> AMP + 5-Phospho-alpha-D-ribose 1-diphosphate (R01049, EC 2.7.6.1). Catalysed by ribose-phosphate pyrophosphokinase: P344_06125.
  2-Oxoadipate <=> Glutaryl-CoA. 2-Oxoadipate + CoA + NAD+ <=> Glutaryl-CoA + CO2 + NADH + H+ (R01933, EC 1.2.1.-). Catalysed by dihydrolipoyl dehydrogenase: P344_01955.
  Octanoic acid <=> [Lipoyl-carrier protein E2]-N6-octanoyl-L-lysine. ATP + Octanoic acid + Lipoyl-carrier protein E2 <=> [Lipoyl-carrier protein E2]-N6-octanoyl-L-lysine + AMP + Diphosphate (R12429, EC 6.3.1.20). Catalysed by lipoate---protein ligase: P344_01935.
  CoA <=> Acyl-carrier protein. CoA + Apo-[acyl-carrier protein] <=> Adenosine 3',5'-bisphosphate + Acyl-carrier protein (R01625, EC 2.7.8.7). Catalysed by holo-[acyl-carrier protein] synthase: P344_04195.
  Propanoyl-CoA <=> Propanoyl phosphate. Propanoyl-CoA + Orthophosphate <=> Propanoyl phosphate + CoA (R00921, EC 2.3.1.8). Catalysed by phosphate acetyltransferase: P344_05575.
  Ammonia <=> Carbamoyl phosphate. ATP + Ammonia + HCO3- <=> ADP + Carbamoyl phosphate + H2O (R00150, EC 2.7.2.2). Catalysed by carbamate kinase: P344_01085.

The pathway described above: Metabolic pathways - Spiroplasma mirum ATCC 29335 SMCA
KEGG pathway smia01100
Class: Pathway map
